Pyrimidine metabolism in Ralstonia pickettii 12J
Subsystem of EMBL GEMs Ralstonia pickettii 12J, a genome-scale metabolic model of Ralstonia pickettii 12J. It holds 3 reactions and 2 genes.
The model file names no subsystems; reactions are grouped by the subsystem or pathway that their identifiers have in BiGG, VMH, KEGG or MetaCyc, so a group may be only a fragment of its pathway.

1. DCMP deaminase (DCMPDA), EC 3.5.4.12
   DCMP + H+ + H2O <-> DUMP + Ammonium  (cytosol)

2. DCTP deaminase (DCTPD2), EC 3.5.4.13
   CTP + H+ + H2O -> Ammonium + UTP  (cytosol)
   Genes: WP_009241249.1

3. Nucleoside-triphosphatase (UTP) (NTP7), EC 3.6.1.5
   H2O + UTP -> H+ + Phosphate + UDP  (cytosol)
   Genes: WP_012435651.1

Genes: WP_009241249.1, WP_012435651.1